A KEGG organism pathway
Organism: Candidatus Riesia pediculicola (Prokaryotes > Bacteria > Enterobacteria > Riesia)
Projected from a reference pathway through KEGG orthologs, so not all of it need apply to this organism.
Only part of this genome's gene assignments is listed here. (part 3 of 3)

[Reaction sequence 31 (genes listed for only part of it)]
Step 1: Dimethylallyl diphosphate + Isopentenyl diphosphate <=> Geranyl diphosphate. Dimethylallyl diphosphate + Isopentenyl diphosphate <=> Diphosphate + Geranyl diphosphate (R01658, EC 2.5.1.1). Catalysed by farnesyl diphosphate synthase: RIEPE_0172.
Step 2: Geranyl diphosphate + Isopentenyl diphosphate <=> trans,trans-Farnesyl diphosphate. Geranyl diphosphate + Isopentenyl diphosphate <=> Diphosphate + trans,trans-Farnesyl diphosphate (R02003, EC 2.5.1.10). Catalysed by farnesyl diphosphate synthase: RIEPE_0172.
Step 3: trans,trans-Farnesyl diphosphate + Isopentenyl diphosphate <=> Geranylgeranyl diphosphate. Reaction R02061.

[Further reactions]
- 2-Oxoglutarate <=> L-Glutamate. L-Glutamate + NADP+ + H2O <=> 2-Oxoglutarate + Ammonia + NADPH + H+ (R00248, EC 1.4.1.4). Catalysed by glutamate dehydrogenase (NADP+): RIEPE_0531.
- L-Methionine <=> S-Adenosyl-L-methionine. Orthophosphate + Diphosphate + S-Adenosyl-L-methionine <=> ATP + L-Methionine + H2O (R00177, EC 2.5.1.6). Catalysed by S-adenosylmethionine synthetase: metK (RIEPE_0490).
- 5'-Methylthioadenosine <=> 5-Methylthio-D-ribose. 5'-Methylthioadenosine + H2O <=> Adenine + 5-Methylthio-D-ribose (R01401, EC 3.2.2.9). Catalysed by adenosylhomocysteine nucleosidase: mtnN (RIEPE_0209).
- 1-(5'-Phosphoribosyl)-5-amino-4-(N-succinocarboxamide)-imidazole <=> 1-(5'-Phosphoribosyl)-5-amino-4-imidazolecarboxamide. 1-(5'-Phosphoribosyl)-5-amino-4-(N-succinocarboxamide)-imidazole <=> Fumarate + 1-(5'-Phosphoribosyl)-5-amino-4-imidazolecarboxamide (R04559, EC 4.3.2.2). Catalysed by adenylosuccinate lyase: purB.
- trans-Anhydromevalonate 5-phosphate <=> Isopentenyl phosphate. trans-Anhydromevalonate 5-phosphate <=> Isopentenyl phosphate + CO2 (R12895, EC 4.1.1.126). Catalysed by flavin prenyltransferase: RIEPE_0508.
- alpha-D-Glucose 6-phosphate <=> beta-D-Glucose 6-phosphate (R02739, EC 5.3.1.9). Catalysed by glucose-6-phosphate isomerase: pgi.
- L-Glutamate <=> L-Glutamyl-tRNA(Glu). tRNA(Glu) + L-Glutamate + ATP <=> L-Glutamyl-tRNA(Glu) + Diphosphate + AMP (R05578, EC 6.1.1.17). Catalysed by glutamyl-tRNA synthetase: gltX (RIEPE_0491).
- Glycine <=> Ammonia. Glycine + Tetrahydrofolate + NAD+ <=> 5,10-Methylenetetrahydrofolate + Ammonia + CO2 + NADH + H+ (R01221, EC 1.4.1.27). Catalysed by dihydrolipoyl dehydrogenase: lpdA.
- Demethylmenaquinol <=> Menaquinol. Demethylmenaquinol + S-Adenosyl-L-methionine <=> Menaquinol + S-Adenosyl-L-homocysteine (R09736, EC 2.1.1.163). Catalysed by demethylmenaquinone methyltransferase / 2-methoxy-6-polyprenyl-1,4-benzoquinol methylase: RIEPE_0542.
- Nicotinate D-ribonucleotide <=> Deamino-NAD+. ATP + Nicotinate D-ribonucleotide <=> Diphosphate + Deamino-NAD+ (R03005, EC 2.7.7.18). Catalysed by nicotinate-nucleotide adenylyltransferase: RIEPE_0085.
- Deamino-NAD+ <=> NAD+. ATP + Deamino-NAD+ + L-Glutamine + H2O <=> AMP + Diphosphate + NAD+ + L-Glutamate (R00257, EC 6.3.5.1). Catalysed by NAD+ synthase (glutamine-hydrolysing): RIEPE_0330.
- Anthraniloyl-CoA <=> 2-Methylquinolin-4-ol. Anthraniloyl-CoA + 2 Malonyl-CoA <=> 2-Methylquinolin-4-ol + 3 CO2 + 3 CoA (R12049, EC 2.3.1.-). Catalysed by acyl carrier protein: acpP (RIEPE_0397).
- S-Adenosyl-L-homocysteine <=> S-Ribosyl-L-homocysteine. S-Adenosyl-L-homocysteine + H2O <=> S-Ribosyl-L-homocysteine + Adenine (R00194, EC 3.2.2.9). Catalysed by adenosylhomocysteine nucleosidase: mtnN.
- 8-Amino-7-(carboxyamino)nonanoate <=> Dethiobiotin. 8-Amino-7-(carboxyamino)nonanoate + ATP <=> Dethiobiotin + ADP + Orthophosphate (R12934, EC 6.3.3.3). Catalysed by dethiobiotin synthetase: bioD.
- 1D-myo-Inositol 3-phosphate <=> myo-Inositol. 1D-myo-Inositol 3-phosphate + H2O <=> myo-Inositol + Orthophosphate (R01187, EC 3.1.3.25). Catalysed by myo-inositol-1(or 4)-monophosphatase: RIEPE_0333.
- 3-Deoxy-D-manno-octulosonate 8-phosphate <=> 3-Deoxy-D-manno-octulosonate. 3-Deoxy-D-manno-octulosonate 8-phosphate + H2O <=> 3-Deoxy-D-manno-octulosonate + Orthophosphate (R03350, EC 3.1.3.45). Catalysed by 3-deoxy-D-manno-octulosonate 8-phosphate phosphatase (KDO 8-P phosphatase): kdsC1 (RIEPE_0002), kdsC2 (RIEPE_0019).
- (S)-Malate <=> Pyruvate + CO2. (S)-Malate + NADP+ <=> Pyruvate + CO2 + NADPH + H+ (R00216, EC 1.1.1.40). Catalysed by malate dehydrogenase (oxaloacetate-decarboxylating)(NADP+): RIEPE_0182.
- Dihydrolipoylprotein <=> Lipoylprotein. Dihydrolipoylprotein + NAD+ <=> Lipoylprotein + NADH + H+ (R03815, EC 1.8.1.4). Catalysed by dihydrolipoyl dehydrogenase: lpdA.
- sn-Glycerol 3-phosphate <=> 1-Acyl-sn-glycerol 3-phosphate. sn-Glycerol 3-phosphate + Acyl-CoA <=> 1-Acyl-sn-glycerol 3-phosphate + CoA (R00851, EC 2.3.1.15). Catalysed by glycerol-3-phosphate O-acyltransferase: RIEPE_0522.
- 1-Acyl-sn-glycerol 3-phosphate <=> Phosphatidate. Phosphatidate + CoA <=> 1-Acyl-sn-glycerol 3-phosphate + Acyl-CoA (R02241, EC 2.3.1.51). Catalysed by 1-acyl-sn-glycerol-3-phosphate acyltransferase: RIEPE_0378.
- Sedoheptulose 7-phosphate <=> D-glycero-alpha-D-manno-Heptose 7-phosphate (R09769, EC 5.3.1.28). Catalysed by D-sedoheptulose 7-phosphate isomerase: gmhA.
- 3-Phosphonooxypyruvate <=> O-Phospho-L-serine. O-Phospho-L-serine + 2-Oxoglutarate <=> 3-Phosphonooxypyruvate + L-Glutamate (R04173, EC 2.6.1.52). Catalysed by phosphoserine aminotransferase: RIEPE_0192.
- D-Ribose 5-phosphate <=> 5-Phospho-alpha-D-ribose 1-diphosphate. ATP + D-Ribose 5-phosphate <=> AMP + 5-Phospho-alpha-D-ribose 1-diphosphate (R01049, EC 2.7.6.1). Catalysed by ribose-phosphate pyrophosphokinase: RIEPE_0465.
- 2-Oxoadipate <=> Glutaryl-CoA. 2-Oxoadipate + CoA + NAD+ <=> Glutaryl-CoA + CO2 + NADH + H+ (R01933, EC 1.2.1.-). Catalysed by dihydrolipoyl dehydrogenase: lpdA; 2-oxoglutarate dehydrogenase E2 component (dihydrolipoamide succinyltransferase): sucB.
- Malonyl-[acyl-carrier protein] + Hexadecanoyl-[acp] <=> 3-Oxostearoyl-[acp]. Hexadecanoyl-[acp] + Malonyl-[acyl-carrier protein] <=> 3-Oxostearoyl-[acp] + Acyl-carrier protein + CO2 (R07762, EC 2.3.1.41). Catalysed by 3-oxoacyl-[acyl-carrier-protein] synthase I: RIEPE_0502.
- 3-Oxostearoyl-[acp] <=> (3R)-3-Hydroxyoctadecanoyl-[acyl-carrier protein]. 3-Oxostearoyl-[acp] + NADPH + H+ <=> (3R)-3-Hydroxyoctadecanoyl-[acyl-carrier protein] + NADP+ (R07763, EC 1.1.1.100). Catalysed by 3-oxoacyl-[acyl-carrier protein] reductase: RIEPE_0396.
- (3R)-3-Hydroxyoctadecanoyl-[acyl-carrier protein] <=> (2E)-Octadecenoyl-[acp]. (3R)-3-Hydroxyoctadecanoyl-[acyl-carrier protein] <=> (2E)-Octadecenoyl-[acp] + H2O (R07764, EC 2.3.1.-, 4.2.1.-). Catalysed by 3-hydroxyacyl-[acyl-carrier-protein] dehydratase: fabZ.
- (2E)-Octadecenoyl-[acp] <=> Octadecanoyl-[acyl-carrier protein]. (2E)-Octadecenoyl-[acp] + NADH + H+ <=> Octadecanoyl-[acyl-carrier protein] + NAD+ (R07765, EC 1.3.1.9). Catalysed by enoyl-[acyl-carrier protein] reductase I: RIEPE_0128.
- CoA <=> Acyl-carrier protein. CoA + Apo-[acyl-carrier protein] <=> Adenosine 3',5'-bisphosphate + Acyl-carrier protein (R01625, EC 2.7.8.7). Catalysed by holo-[acyl-carrier protein] synthase: acpS (RIEPE_0326).
- Propanoyl-CoA <=> Propanoyl phosphate. Propanoyl-CoA + Orthophosphate <=> Propanoyl phosphate + CoA (R00921, EC 2.3.1.8). Catalysed by phosphate acetyltransferase: RIEPE_0509.
- L-Glutamate <=> D-Glutamate (R00260, EC 5.1.1.3). Catalysed by glutamate racemase: murI (RIEPE_0519).
- Pyruvate <=> Acetyl-CoA. Pyruvate + CoA + NAD+ <=> Acetyl-CoA + CO2 + NADH + H+ (R00209, EC 1.2.1.104). Catalysed by pyruvate dehydrogenase E1 component: RIEPE_0113; dihydrolipoyl dehydrogenase: lpdA; pyruvate dehydrogenase E2 component (dihydrolipoyllysine-residue acetyltransferase): RIEPE_0114.
- Pyruvate <=> (R)-Lactate. (R)-Lactate + NAD+ <=> Pyruvate + NADH + H+ (R00704, EC 1.1.1.28). Catalysed by D-lactate dehydrogenase: RIEPE_0262.
- D-Alanine <=> D-Alanyl-D-alanine. ATP + 2 D-Alanine <=> ADP + Orthophosphate + D-Alanyl-D-alanine (R01150, EC 6.3.2.4). Catalysed by D-alanine-D-alanine ligase: RIEPE_0479.
- Phosphoenolpyruvate <=> Pyruvate. Nucleoside triphosphate + Pyruvate <=> NDP + Phosphoenolpyruvate (R02320, EC 2.7.1.40). Catalysed by pyruvate kinase: pyk.
- 2-Oxoglutarate <=> Succinyl-CoA. 2-Oxoglutarate + CoA + NAD+ <=> Succinyl-CoA + CO2 + NADH + H+ (R08549, EC 1.2.1.105). Catalysed by 2-oxoglutarate dehydrogenase E1 component: sucA; dihydrolipoyl dehydrogenase: lpdA; 2-oxoglutarate dehydrogenase E2 component (dihydrolipoamide succinyltransferase): sucB.
- Itaconate <=> Itaconyl-CoA. ATP + Itaconate + CoA <=> ADP + Orthophosphate + Itaconyl-CoA (R02404, EC 6.2.1.5). Catalysed by succinyl-CoA synthetase alpha subunit: RIEPE_0235; succinyl-CoA synthetase beta subunit: RIEPE_0234.
- GDP <=> GTP. GTP + Pyruvate <=> GDP + Phosphoenolpyruvate (R00430, EC 2.7.1.40). Catalysed by pyruvate kinase: pyk.
- Guanine <=> GMP. GMP + Diphosphate <=> Guanine + 5-Phospho-alpha-D-ribose 1-diphosphate (R01229, EC 2.4.2.8). Catalysed by hypoxanthine phosphoribosyltransferase: hpt (RIEPE_0203).
- Xanthine <=> Xanthosine 5'-phosphate. Xanthosine 5'-phosphate + Diphosphate <=> Xanthine + 5-Phospho-alpha-D-ribose 1-diphosphate (R02142, EC 2.4.2.8). Catalysed by hypoxanthine phosphoribosyltransferase: hpt.
- Dihydrofolate <=> Folate. Dihydrofolate + NAD+ <=> Folate + NADH + H+ (R02235, EC 1.5.1.3). Catalysed by dihydrofolate reductase: folA.
- Folate <=> Tetrahydrofolate. Tetrahydrofolate + 2 NAD+ <=> Folate + 2 NADH + 2 H+ (R00937, EC 1.5.1.3). Catalysed by dihydrofolate reductase: folA.
- Tetrahydrofolate <=> 10-Formyltetrahydrofolate. L-Methionyl-tRNA + 10-Formyltetrahydrofolate <=> Tetrahydrofolate + N-Formylmethionyl-tRNA (R03940, EC 2.1.2.9). Catalysed by methionyl-tRNA formyltransferase: fmt (RIEPE_0423).
- Folate <=> Tetrahydrofolate. Tetrahydrofolate + 2 NADP+ <=> Folate + 2 NADPH + 2 H+ (R00940, EC 1.5.1.3). Catalysed by dihydrofolate reductase: folA.
- Dihydrofolate <=> Folate. Dihydrofolate + NADP+ <=> Folate + NADPH + H+ (R02236, EC 1.5.1.3). Catalysed by dihydrofolate reductase: folA.
- P1,P4-Bis(5'-adenosyl)tetraphosphate <=> ADP. P1,P4-Bis(5'-adenosyl)tetraphosphate + H2O <=> 2 ADP (R00125, EC 3.6.1.41). Catalysed by bis(5'-nucleosyl)-tetraphosphatase (symmetrical): RIEPE_0376.
- dATP <=> dADP. dATP + Pyruvate <=> dADP + Phosphoenolpyruvate (R01138, EC 2.7.1.40). Catalysed by pyruvate kinase: pyk.
- dADP <=> dAMP. ATP + dAMP <=> ADP + dADP (R01547, EC 2.7.4.3). Catalysed by adenylate kinase: RIEPE_0305.
- IMP <=> Hypoxanthine. IMP + Diphosphate <=> Hypoxanthine + 5-Phospho-alpha-D-ribose 1-diphosphate (R01132, EC 2.4.2.8). Catalysed by hypoxanthine phosphoribosyltransferase: hpt.
- Dimethylallyl diphosphate <=> tRNA containing 6-isopentenyladenosine. Dimethylallyl diphosphate + tRNA adenine <=> Diphosphate + tRNA containing 6-isopentenyladenosine (R01122, EC 2.5.1.75). Catalysed by tRNA dimethylallyltransferase: miaA (RIEPE_0253).
- D-Fructose 1-phosphate <=> Glycerone phosphate. D-Fructose 1-phosphate <=> Glycerone phosphate + D-Glyceraldehyde (R02568, EC 4.1.2.13). Catalysed by fructose-bisphosphate aldolase, class II: fbaA.
- D-Mannose <=> D-Mannose 6-phosphate. Protein N(pi)-phospho-L-histidine + D-Mannose <=> Protein histidine + D-Mannose 6-phosphate (R02630, EC 2.7.1.191). Catalysed by mannose PTS system EIIAB component: RIEPE_0102; mannose PTS system EIIC component: RIEPE_0101; mannose PTS system EIID component: RIEPE_0100.
- dCTP <=> dUTP. dCTP + H2O <=> dUTP + Ammonia (R02325, EC 3.5.4.13). Catalysed by dCTP deaminase: dcd (RIEPE_0572).
- dUDP <=> dUMP. ATP + dUMP <=> ADP + dUDP (R02098, EC 2.7.4.9). Catalysed by dTMP kinase: tmk.
- L-Serine <=> 5,10-Methylenetetrahydromethanopterin. L-Serine + 5,6,7,8-Tetrahydromethanopterin <=> 5,10-Methylenetetrahydromethanopterin + Glycine + H2O (R09099, EC 2.1.2.1). Catalysed by glycine hydroxymethyltransferase: glyA.
- Heme <=> Heme O. Heme + H2O + trans,trans-Farnesyl diphosphate <=> Heme O + Diphosphate (R07411, EC 2.5.1.141). Catalysed by heme o synthase: RIEPE_0170.
- UMP <=> Uracil. UMP + Diphosphate <=> Uracil + 5-Phospho-alpha-D-ribose 1-diphosphate (R00966, EC 2.4.2.9). Catalysed by uracil phosphoribosyltransferase: upp (RIEPE_0145).
- Thiamin diphosphate <=> Thiamin triphosphate. Thiamin diphosphate + ADP <=> Thiamin triphosphate + AMP (R11319, EC 2.7.4.3). Catalysed by adenylate kinase: RIEPE_0305.
- Inositol 1-phosphate <=> myo-Inositol. Inositol 1-phosphate + H2O <=> myo-Inositol + Orthophosphate (R01185, EC 3.1.3.25). Catalysed by myo-inositol-1(or 4)-monophosphatase: RIEPE_0333.
- 2-Polyprenyl-6-methoxyphenol <=> 2-Polyprenyl-6-methoxy-1,4-benzoquinone. 2-Polyprenyl-6-methoxyphenol + Oxygen <=> 2-Polyprenyl-6-methoxy-1,4-benzoquinone + H2O (R08773, EC 1.14.13.-). Catalysed by 2-octaprenyl-6-methoxyphenol hydroxylase: RIEPE_0118.
- 2-Polyprenyl-6-methoxy-1,4-benzoquinone <=> 2-Polyprenyl-3-methyl-6-methoxy-1,4-benzoquinone. 2-Polyprenyl-6-methoxy-1,4-benzoquinone + S-Adenosyl-L-methionine <=> 2-Polyprenyl-3-methyl-6-methoxy-1,4-benzoquinone + S-Adenosyl-L-homocysteine (R08774). Catalysed by demethylmenaquinone methyltransferase / 2-methoxy-6-polyprenyl-1,4-benzoquinol methylase: RIEPE_0542.
- 2-Polyprenyl-3-methyl-6-methoxy-1,4-benzoquinone <=> 2-Polyprenyl-3-methyl-5-hydroxy-6-methoxy-1,4-benzoquinone. 2-Polyprenyl-3-methyl-6-methoxy-1,4-benzoquinone + Reduced acceptor + Oxygen <=> 2-Polyprenyl-3-methyl-5-hydroxy-6-methoxy-1,4-benzoquinone + Acceptor + H2O (R08775, EC 1.14.13.-). Catalysed by 3-demethoxyubiquinol 3-hydroxylase: RIEPE_0077.
- Links Ubiquinol and Ubiquinone. 2 Ubiquinol + Oxygen + 8 H+ <=> 2 Ubiquinone + 2 H2O + 8 H+ (R11335, EC 7.1.1.3). Catalysed by cytochrome o ubiquinol oxidase subunit II: cyoA (RIEPE_0166); cytochrome o ubiquinol oxidase subunit I: cyoB (RIEPE_0167).
- meso-2,6-Diaminoheptanedioate <=> UDP-N-acetylmuramoyl-L-alanyl-gamma-D-glutamyl-meso-2,6-diaminopimelate. ATP + UDP-N-acetylmuramoyl-L-alanyl-D-glutamate + meso-2,6-Diaminoheptanedioate <=> ADP + Orthophosphate + UDP-N-acetylmuramoyl-L-alanyl-gamma-D-glutamyl-meso-2,6-diaminopimelate (R02788, EC 6.3.2.13). Catalysed by UDP-N-acetylmuramoyl-L-alanyl-D-glutamate--2,6-diaminopimelate ligase: RIEPE_0486.
- UDP-N-acetylmuramoyl-L-alanyl-gamma-D-glutamyl-meso-2,6-diaminopimelate <=> UDP-N-acetylmuramoyl-L-alanyl-D-glutamyl-6-carboxy-L-lysyl-D-alanyl-D-alanine. ATP + UDP-N-acetylmuramoyl-L-alanyl-gamma-D-glutamyl-meso-2,6-diaminopimelate + D-Alanyl-D-alanine <=> ADP + Orthophosphate + UDP-N-acetylmuramoyl-L-alanyl-D-glutamyl-6-carboxy-L-lysyl-D-alanyl-D-alanine (R04617, EC 6.3.2.10). Catalysed by UDP-N-acetylmuramoyl-tripeptide--D-alanyl-D-alanine ligase: RIEPE_0485.
- UDP-N-acetylmuramoyl-L-alanyl-D-glutamyl-6-carboxy-L-lysyl-D-alanyl-D-alanine <=> Undecaprenyl-diphospho-N-acetylmuramoyl-L-alanyl-D-glutamyl-meso-2,6-diaminopimeloyl-D-alanyl-D-alanine. UDP-N-acetylmuramoyl-L-alanyl-D-glutamyl-6-carboxy-L-lysyl-D-alanyl-D-alanine + di-trans,poly-cis-Undecaprenyl phosphate <=> UMP + Undecaprenyl-diphospho-N-acetylmuramoyl-L-alanyl-D-glutamyl-meso-2,6-diaminopimeloyl-D-alanyl-D-alanine (R05630, EC 2.7.8.13). Catalysed by phospho-N-acetylmuramoyl-pentapeptide-transferase: mraY (RIEPE_0484).
- Undecaprenyl-diphospho-N-acetylmuramoyl-L-alanyl-D-glutamyl-meso-2,6-diaminopimeloyl-D-alanyl-D-alanine <=> Undecaprenyl-diphospho-N-acetylmuramoyl-(N-acetylglucosamine)-L-alanyl-D-glutamyl-meso-2,6-diaminopimeloyl-D-alanyl-D-alanine. Undecaprenyl-diphospho-N-acetylmuramoyl-L-alanyl-D-glutamyl-meso-2,6-diaminopimeloyl-D-alanyl-D-alanine + UDP-N-acetyl-alpha-D-glucosamine <=> Undecaprenyl-diphospho-N-acetylmuramoyl-(N-acetylglucosamine)-L-alanyl-D-glutamyl-meso-2,6-diaminopimeloyl-D-alanyl-D-alanine + UDP (R05032, EC 2.4.1.227). Catalysed by UDP-N-acetylglucosamine--N-acetylmuramyl-(pentapeptide) pyrophosphoryl-undecaprenol N-acetylglucosamine transferase: murG (RIEPE_0481).
- Nicotinate D-ribonucleotide <=> Nicotinate. Nicotinate D-ribonucleotide + Diphosphate + ADP + Orthophosphate <=> Nicotinate + 5-Phospho-alpha-D-ribose 1-diphosphate + ATP + H2O + H+ (R01724, EC 6.3.4.21). Catalysed by nicotinate phosphoribosyltransferase: pncB (RIEPE_0200).
- NAD+ <=> NADP+. ATP + NAD+ <=> ADP + NADP+ (R00104, EC 2.7.1.23). Catalysed by NAD+ kinase: RIEPE_0319.
- dGDP <=> dGTP. dGTP + Pyruvate <=> dGDP + Phosphoenolpyruvate (R01858, EC 2.7.1.40). Catalysed by pyruvate kinase: pyk.
- dGDP <=> dGMP. ATP + dGMP <=> ADP + dGDP (R02090, EC 2.7.4.8). Catalysed by guanylate kinase: RIEPE_0150.
- L-Alanine <=> D-Alanine (R00401, EC 5.1.1.1). Catalysed by alanine racemase: alr (RIEPE_0467).
- 7,8-Diaminononanoate <=> 8-Amino-7-(carboxyamino)nonanoate. 7,8-Diaminononanoate + CO2 <=> 8-Amino-7-(carboxyamino)nonanoate (R12933, EC 6.3.3.3). Catalysed by dethiobiotin synthetase: bioD.
- Biotin <=> Biotinyl-5'-AMP. ATP + Biotin <=> Diphosphate + Biotinyl-5'-AMP (R01074, EC 6.3.4.15). Catalysed by BirA family transcriptional regulator, biotin operon repressor / biotin---[acetyl-CoA-carboxylase] ligase: RIEPE_0417.
- Biotinyl-5'-AMP <=> Holo-[carboxylase]. Biotinyl-5'-AMP + Apo-[carboxylase] <=> AMP + Holo-[carboxylase] (R05145, EC 6.3.4.15). Catalysed by BirA family transcriptional regulator, biotin operon repressor / biotin---[acetyl-CoA-carboxylase] ligase: RIEPE_0417.
- Tetrahydrobiopterin <=> 7,8-Dihydrobiopterin. Tetrahydrobiopterin + NADP+ <=> 7,8-Dihydrobiopterin + NADPH + H+ (R11765, EC 1.5.1.3). Catalysed by dihydrofolate reductase: folA.
- Reduced FMN <=> Prenylated FMNH2. Dimethylallyl phosphate + Reduced FMN <=> Prenylated FMNH2 + Orthophosphate (R11225, EC 2.5.1.129). Catalysed by flavin prenyltransferase: RIEPE_0508.
- Propanoate <=> Propanoyl phosphate. ATP + Propanoate <=> ADP + Propanoyl phosphate (R01353, EC 2.7.2.1). Catalysed by acetate kinase: ackA.
- D-Tagatose 6-phosphate <=> D-Tagatose 1,6-bisphosphate. D-Tagatose 6-phosphate + ATP <=> D-Tagatose 1,6-bisphosphate + ADP (R03236, EC 2.7.1.11). Catalysed by 6-phosphofructokinase 1: pfkA.
- D-Tagatose 6-phosphate <=> D-Tagatose 1,6-bisphosphate. CTP + D-Tagatose 6-phosphate <=> CDP + D-Tagatose 1,6-bisphosphate (R03237, EC 2.7.1.11). Catalysed by 6-phosphofructokinase 1: pfkA.
- D-Tagatose 6-phosphate <=> D-Tagatose 1,6-bisphosphate. UTP + D-Tagatose 6-phosphate <=> UDP + D-Tagatose 1,6-bisphosphate (R03238, EC 2.7.1.11). Catalysed by 6-phosphofructokinase 1: pfkA.
- D-Tagatose 6-phosphate <=> D-Tagatose 1,6-bisphosphate. ITP + D-Tagatose 6-phosphate <=> IDP + D-Tagatose 1,6-bisphosphate (R03239, EC 2.7.1.11). Catalysed by 6-phosphofructokinase 1: pfkA.
- myo-Inositol 4-phosphate <=> myo-Inositol. myo-Inositol 4-phosphate + H2O <=> myo-Inositol + Orthophosphate (R01186, EC 3.1.3.25). Catalysed by myo-inositol-1(or 4)-monophosphatase: RIEPE_0333.
- sn-Glycerol 3-phosphate <=> Glycerol. ATP + Glycerol <=> ADP + sn-Glycerol 3-phosphate (R00847, EC 2.7.1.30). Catalysed by glycerol kinase: RIEPE_0385.
- CDP-diacylglycerol <=> Phosphatidylglycerophosphate. CDP-diacylglycerol + sn-Glycerol 3-phosphate <=> CMP + Phosphatidylglycerophosphate (R01801, EC 2.7.8.5). Catalysed by CDP-diacylglycerol---glycerol-3-phosphate 3-phosphatidyltransferase: pgsA (RIEPE_0526).
- Phosphatidylglycerophosphate <=> Phosphatidylglycerol. Phosphatidylglycerophosphate + H2O <=> Phosphatidylglycerol + Orthophosphate (R02029, EC 3.1.3.27). Catalysed by phosphatidylglycerophosphatase A: RIEPE_0174.
- D-Glucose 6-phosphate <=> D-Fructose 6-phosphate (R00771, EC 5.3.1.9). Catalysed by glucose-6-phosphate isomerase: pgi.
- Cys-Gly <=> Glycine + L-Cysteine. Cys-Gly + H2O <=> L-Cysteine + Glycine (R00899, EC 3.4.11.1). Catalysed by leucyl aminopeptidase: RIEPE_0263.
- R-S-Cysteinylglycine <=> S-Substituted L-cysteine. R-S-Cysteinylglycine + H2O <=> S-Substituted L-cysteine + Glycine (R04951, EC 3.4.11.1). Catalysed by leucyl aminopeptidase: RIEPE_0263.
- Acyl-[acyl-carrier protein] <=> trans-2,3-Dehydroacyl-[acyl-carrier protein]. Acyl-[acyl-carrier protein] + NADP+ <=> trans-2,3-Dehydroacyl-[acyl-carrier protein] + NADPH + H+ (R01404, EC 1.3.1.10). Catalysed by enoyl-[acyl-carrier protein] reductase I: RIEPE_0128.
- (R)-S-Lactoylglutathione <=> (R)-Lactate. (R)-S-Lactoylglutathione + H2O <=> Glutathione + (R)-Lactate (R01736, EC 3.1.2.6). Catalysed by hydroxyacylglutathione hydrolase: RIEPE_0214.
- Nicotinamide D-ribonucleotide <=> NAD+. ATP + Nicotinamide D-ribonucleotide <=> Diphosphate + NAD+ (R00137, EC 2.7.7.18). Catalysed by nicotinate-nucleotide adenylyltransferase: RIEPE_0085.
- beta-D-Fructose 6-phosphate <=> alpha-D-Glucose 6-phosphate. alpha-D-Glucose 6-phosphate <=> beta-D-Fructose 6-phosphate (R02740, EC 5.3.1.9). Catalysed by glucose-6-phosphate isomerase: pgi.
- 3-Oxoacyl-[acyl-carrier protein] <=> (3R)-3-Hydroxyacyl-[acyl-carrier protein]. (3R)-3-Hydroxyacyl-[acyl-carrier protein] + NADP+ <=> 3-Oxoacyl-[acyl-carrier protein] + NADPH + H+ (R02767, EC 1.1.1.100). Catalysed by 3-oxoacyl-[acyl-carrier protein] reductase: RIEPE_0396.
- (3R)-3-Hydroxyacyl-[acyl-carrier protein] <=> trans-2,3-Dehydroacyl-[acyl-carrier protein]. (3R)-3-Hydroxyacyl-[acyl-carrier protein] <=> trans-2,3-Dehydroacyl-[acyl-carrier protein] + H2O (R10208, EC 4.2.1.59). Catalysed by 3-hydroxyacyl-[acyl-carrier protein] dehydratase / trans-2-decenoyl-[acyl-carrier protein] isomerase: fabA; 3-hydroxyacyl-[acyl-carrier-protein] dehydratase: fabZ.
- UDP-N-acetylmuramoyl-L-alanine <=> UDP-N-acetylmuramoyl-L-alanyl-D-glutamate. ATP + UDP-N-acetylmuramoyl-L-alanine + D-Glutamate <=> ADP + Orthophosphate + UDP-N-acetylmuramoyl-L-alanyl-D-glutamate (R02783, EC 6.3.2.9). Catalysed by UDP-N-acetylmuramoylalanine--D-glutamate ligase: murD (RIEPE_0483).
- UDP-N-acetylmuramoyl-L-alanyl-gamma-D-glutamyl-L-lysine <=> UDPMurNAc(oyl-L-Ala-D-gamma-Glu-L-Lys-D-Ala-D-Ala). ATP + UDP-N-acetylmuramoyl-L-alanyl-gamma-D-glutamyl-L-lysine + D-Alanyl-D-alanine <=> ADP + Orthophosphate + UDPMurNAc(oyl-L-Ala-D-gamma-Glu-L-Lys-D-Ala-D-Ala) (R04573, EC 6.3.2.10). Catalysed by UDP-N-acetylmuramoyl-tripeptide--D-alanyl-D-alanine ligase: RIEPE_0485.
- UDPMurNAc(oyl-L-Ala-D-gamma-Glu-L-Lys-D-Ala-D-Ala) <=> MurAc(oyl-L-Ala-D-gamma-Glu-L-Lys-D-Ala-D-Ala)-diphospho-undecaprenol. UDPMurNAc(oyl-L-Ala-D-gamma-Glu-L-Lys-D-Ala-D-Ala) + di-trans,poly-cis-Undecaprenyl phosphate <=> UMP + MurAc(oyl-L-Ala-D-gamma-Glu-L-Lys-D-Ala-D-Ala)-diphospho-undecaprenol (R05629, EC 2.7.8.13). Catalysed by phospho-N-acetylmuramoyl-pentapeptide-transferase: mraY.
- MurAc(oyl-L-Ala-D-gamma-Glu-L-Lys-D-Ala-D-Ala)-diphospho-undecaprenol <=> Undecaprenyl-diphospho-N-acetylmuramoyl-(N-acetylglucosamine)-L-alanyl-gamma-D-glutamyl-L-lysyl-D-alanyl-D-alanine. MurAc(oyl-L-Ala-D-gamma-Glu-L-Lys-D-Ala-D-Ala)-diphospho-undecaprenol + UDP-N-acetyl-alpha-D-glucosamine <=> Undecaprenyl-diphospho-N-acetylmuramoyl-(N-acetylglucosamine)-L-alanyl-gamma-D-glutamyl-L-lysyl-D-alanyl-D-alanine + UDP (R05662, EC 2.4.1.227). Catalysed by UDP-N-acetylglucosamine--N-acetylmuramyl-(pentapeptide) pyrophosphoryl-undecaprenol N-acetylglucosamine transferase: murG.
- Pantetheine <=> Pantetheine 4'-phosphate. ATP + Pantetheine <=> ADP + Pantetheine 4'-phosphate (R02971, EC 2.7.1.33). Catalysed by type I pantothenate kinase: RIEPE_0416.
- UDP-N-acetylmuramoyl-L-alanine <=> UDP-N-acetylmuramate. ATP + UDP-N-acetylmuramate + L-Alanine <=> ADP + Orthophosphate + UDP-N-acetylmuramoyl-L-alanine (R03193, EC 6.3.2.8). Catalysed by UDP-N-acetylmuramate--alanine ligase: murC (RIEPE_0480).
- L-Selenocysteine <=> L-Alanine + Hydrogen selenide. L-Selenocysteine + Reduced acceptor <=> Hydrogen selenide + L-Alanine + Acceptor (R03599, EC 4.4.1.16). Catalysed by cysteine desulfurase / selenocysteine lyase: RIEPE_0136.
- Glutaminyl-tRNA <=> L-Glutamine. ATP + L-Glutamine + tRNA(Gln) <=> AMP + Diphosphate + Glutaminyl-tRNA (R03652, EC 6.1.1.18). Catalysed by glutaminyl-tRNA synthetase: glnS (RIEPE_0225).
- L-Selenomethionine <=> Selenomethionyl-tRNA(Met). ATP + L-Selenomethionine + tRNA(Met) <=> AMP + Diphosphate + Selenomethionyl-tRNA(Met) (R04773, EC 6.1.1.10). Catalysed by methionyl-tRNA synthetase: metG (RIEPE_0571).
- (S)-2-Aminobutanoate <=> gamma-L-Glutamyl-L-2-aminobutyrate. ATP + L-Glutamate + (S)-2-Aminobutanoate <=> ADP + Orthophosphate + gamma-L-Glutamyl-L-2-aminobutyrate (R10993, EC 6.3.2.2). Catalysed by glutamate---cysteine ligase: gshA.
- gamma-L-Glutamyl-L-2-aminobutyrate <=> Ophthalmate. ATP + gamma-L-Glutamyl-L-2-aminobutyrate + Glycine <=> ADP + Orthophosphate + Ophthalmate (R10994, EC 6.3.2.3). Catalysed by glutathione synthase: RIEPE_0063.
- Acyl-[acyl-carrier protein] + Malonyl-[acyl-carrier protein] <=> 3-Oxoacyl-[acyl-carrier protein] + CO2 + Acyl-carrier protein (R02768, EC 2.3.1.41). Catalysed by 3-oxoacyl-[acyl-carrier-protein] synthase I: RIEPE_0502.

[Other genes on the map]
- RIEPE_0487: peptidoglycan synthetase FtsI [K03587; EC 3.4.16.4]
- RIEPE_0186: NADH dehydrogenase [K03885; EC 1.6.5.9]
- RIEPE_0086: penicillin-binding protein 2 [K05515; EC 3.4.16.4]

This pathway is Metabolic pathways - Candidatus Riesia pediculicola.
KEGG pathway rip01100

[Modules complete in this genome]
- Shikimate pathway, phosphoenolpyruvate + erythrose-4P => chorismate (M00022)
- Succinate dehydrogenase, prokaryotes (M00149)
- Glycolysis, core module involving three-carbon compounds (M00002)
- PRPP biosynthesis, ribose-5P => PRPP (M00005)
- Glutathione biosynthesis, glutamate => glutathione (M00118)
- Pentose phosphate pathway, non-oxidative phase, fructose-6P => ribose-5P (M00007)
- Coenzyme A biosynthesis, pantothenate => CoA (M00120)
- Biotin biosynthesis, pimeloyl-ACP/CoA => biotin (M00123)
- Pimeloyl-ACP biosynthesis, BioC-BioH pathway, malonyl-ACP => pimeloyl-ACP (M00572)
- Phosphate acetyltransferase-acetate kinase pathway, acetyl-CoA => acetate (M00579)
- Fatty acid biosynthesis, initiation (M00082)
- Fatty acid biosynthesis, elongation (M00083)
- Pyruvate oxidation, pyruvate => acetyl-CoA (M00307)
- Phosphatidylethanolamine (PE) biosynthesis, PA => PS => PE (M00093)
- Lipoic acid biosynthesis, plants and bacteria, octanoyl-ACP => dihydrolipoyl-E2/H (M00881)
- UDP-GlcNAc biosynthesis, prokaryotes, Fru-6P => UDP-GlcNAc (M00909)
- UDP-MurNAc biosynthesis, Fru-6P => UDP-MurNAc (M00995)

[Related pathways]
- Glycolysis / Gluconeogenesis; Citrate cycle (TCA cycle); Pentose phosphate pathway; Fructose and mannose metabolism; Fatty acid biosynthesis; Ubiquinone and other terpenoid-quinone biosynthesis; Oxidative phosphorylation; Purine metabolism; Pyrimidine metabolism; Alanine, aspartate and glutamate metabolism; Glycine, serine and threonine metabolism; Monobactam biosynthesis; Cysteine and methionine metabolism; Valine, leucine and isoleucine degradation; Lysine biosynthesis; Lysine degradation; Phenylalanine, tyrosine and tryptophan biosynthesis; Taurine and hypotaurine metabolism; Selenocompound metabolism; D-Amino acid metabolism; Glutathione metabolism; Amino sugar and nucleotide sugar metabolism; Lipopolysaccharide biosynthesis; Peptidoglycan biosynthesis; Glycerolipid metabolism; Inositol phosphate metabolism; Glycerophospholipid metabolism; Pyruvate metabolism; Glyoxylate and dicarboxylate metabolism; Propanoate metabolism; One carbon pool by folate; Methane metabolism; Carbon fixation by Calvin cycle; Other carbon fixation pathways; Thiamine metabolism; Riboflavin metabolism; Vitamin B6 metabolism; Nicotinate and nicotinamide metabolism; Pantothenate and CoA biosynthesis; Biotin metabolism; Lipoic acid metabolism; Folate biosynthesis; Porphyrin metabolism; Terpenoid backbone biosynthesis; Biosynthesis of various plant secondary metabolites
